A KEGG organism pathway
Organism: Phototrophicus methaneseepsis (Prokaryotes > Bacteria > Chloroflexota > Phototrophicus) (part 4 of 6)
Derived from the reference map by orthology, which does not show that the pathway is active here.

Further reactions:
- (R)-(Homo)2-citrate <=> cis-(Homo)2-aconitate. (R)-(Homo)2-citrate <=> cis-(Homo)2-aconitate + H2O (R10392, EC 4.2.1.114). Catalysed by methanogen homoaconitase large subunit: G4Y79_18425.
- cis-(Homo)2-aconitate <=> (-)-threo-Iso(homo)2-citrate. cis-(Homo)2-aconitate + H2O <=> (-)-threo-Iso(homo)2-citrate (R10393, EC 4.2.1.114). Catalysed by methanogen homoaconitase large subunit: G4Y79_18425.
- (R)-(Homo)2-citrate <=> (-)-threo-Iso(homo)2-citrate (R10391, EC 4.2.1.114). Catalysed by methanogen homoaconitase large subunit: G4Y79_18425.
- (R)-(Homo)3-citrate <=> cis-(Homo)3-aconitate. (R)-(Homo)3-citrate <=> cis-(Homo)3-aconitate + H2O (R10395, EC 4.2.1.114). Catalysed by methanogen homoaconitase large subunit: G4Y79_18425.
- cis-(Homo)3-aconitate <=> (-)-threo-Iso(homo)3-citrate. cis-(Homo)3-aconitate + H2O <=> (-)-threo-Iso(homo)3-citrate (R10396, EC 4.2.1.114). Catalysed by methanogen homoaconitase large subunit: G4Y79_18425.
- (R)-(Homo)3-citrate <=> (-)-threo-Iso(homo)3-citrate (R10394, EC 4.2.1.114). Catalysed by methanogen homoaconitase large subunit: G4Y79_18425.
- (2S)-Ethylmalonyl-CoA <=> (2R)-Ethylmalonyl-CoA (R09979, EC 5.1.99.1). Catalysed by methylmalonyl-CoA/ethylmalonyl-CoA epimerase: mce.
- 2-Oxoglutarate <=> L-Glutamate. L-Glutamate + NADP+ + H2O <=> 2-Oxoglutarate + Ammonia + NADPH + H+ (R00248, EC 1.4.1.13, 1.4.1.3). Catalysed by glutamate dehydrogenase (NAD(P)+): G4Y79_19245; glutamate synthase (NADPH) large chain: G4Y79_13525.
- D-Erythrose 4-phosphate + Glycerone phosphate <=> Sedoheptulose 1,7-bisphosphate. Sedoheptulose 1,7-bisphosphate <=> Glycerone phosphate + D-Erythrose 4-phosphate (R01829, EC 4.1.2.13). Catalysed by fructose-bisphosphate aldolase, class I: G4Y79_24425.
- GTP <=> Formamidopyrimidine nucleoside triphosphate. GTP + H2O <=> Formamidopyrimidine nucleoside triphosphate (R00428, EC 3.5.4.16). Catalysed by GTP cyclohydrolase IA: G4Y79_11980.
- Formamidopyrimidine nucleoside triphosphate <=> 2,5-Diaminopyrimidine nucleoside triphosphate. Formamidopyrimidine nucleoside triphosphate + H2O <=> 2,5-Diaminopyrimidine nucleoside triphosphate + Formate (R05046, EC 3.5.4.16). Catalysed by GTP cyclohydrolase IA: G4Y79_11980.
- 2,5-Diaminopyrimidine nucleoside triphosphate <=> 2,5-Diamino-6-(5'-triphosphoryl-3',4'-trihydroxy-2'-oxopentyl)-amino-4-oxopyrimidine (R05048, EC 3.5.4.16). Catalysed by GTP cyclohydrolase IA: G4Y79_11980.
- 2,5-Diamino-6-(5'-triphosphoryl-3',4'-trihydroxy-2'-oxopentyl)-amino-4-oxopyrimidine <=> 7,8-Dihydroneopterin 3'-triphosphate. 7,8-Dihydroneopterin 3'-triphosphate + H2O <=> 2,5-Diamino-6-(5'-triphosphoryl-3',4'-trihydroxy-2'-oxopentyl)-amino-4-oxopyrimidine (R04639, EC 3.5.4.16). Catalysed by GTP cyclohydrolase IA: G4Y79_11980.
- 7,8-Dihydroneopterin 3'-triphosphate <=> 7,8-Dihydroneopterin. 7,8-Dihydroneopterin 3'-triphosphate + 3 H2O <=> 7,8-Dihydroneopterin + 3 Orthophosphate (R04620, EC 3.1.3.1). Catalysed by alkaline phosphatase: G4Y79_16305.
- Dihydropteroate <=> Dihydrofolate. ATP + Dihydropteroate + L-Glutamate <=> ADP + Orthophosphate + Dihydrofolate (R02237, EC 6.3.2.12, 6.3.2.17). Catalysed by dihydrofolate synthase / folylpolyglutamate synthase: G4Y79_02225.
- 5'-Methylthioadenosine <=> S-Methyl-5-thio-D-ribose 1-phosphate. 5'-Methylthioadenosine + Orthophosphate <=> Adenine + S-Methyl-5-thio-D-ribose 1-phosphate (R01402, EC 2.4.2.28). Catalysed by 5'-methylthioadenosine phosphorylase: mtnP (G4Y79_14235); purine-nucleoside/S-methyl-5'-thioadenosine phosphorylase / adenosine deaminase: pgeF.
- 2,3-Dimethyl-5-phytylquinol <=> gamma-Tocopherol (R07502, EC 5.5.1.24). Catalysed by tocopherol cyclase: G4Y79_17120.
- 2-Methyl-6-phytylquinol <=> delta-Tocopherol (R07503, EC 5.5.1.24). Catalysed by tocopherol cyclase: G4Y79_17120.
- 6-Geranylgeranyl-2,3-dimethylbenzene-1,4-diol <=> gamma-Tocotrienol. gamma-Tocotrienol <=> 6-Geranylgeranyl-2,3-dimethylbenzene-1,4-diol (R10624, EC 5.5.1.24). Catalysed by tocopherol cyclase: G4Y79_17120.
- 6-Geranylgeranyl-2-methylbenzene-1,4-diol <=> delta-Tocotrienol. delta-Tocotrienol <=> 6-Geranylgeranyl-2-methylbenzene-1,4-diol (R10623, EC 5.5.1.24). Catalysed by tocopherol cyclase: G4Y79_17120.
- Isopentenyl phosphate <=> Isopentenyl diphosphate. ATP + Isopentenyl phosphate <=> ADP + Isopentenyl diphosphate (R10093, EC 2.7.4.26). Catalysed by isopentenyl phosphate kinase: G4Y79_16160.
- (5S,6S)-6-Amino-5-hydroxycyclohexa-1,3-diene-1-carboxylate <=> (1R,6S)-6-Amino-5-oxocyclohex-2-ene-1-carboxylate (R09707, EC 5.3.3.17). Catalysed by trans-2,3-dihydro-3-hydroxyanthranilate isomerase: G4Y79_09810.
- Glutaryl-CoA <=> Crotonoyl-CoA. Glutaryl-CoA + Electron-transferring flavoprotein <=> Crotonoyl-CoA + Reduced electron-transferring flavoprotein + CO2 (R02488, EC 1.3.8.6). Catalysed by glutaryl-CoA dehydrogenase: G4Y79_24285.
- (1R,6R)-6-Hydroxy-2-succinylcyclohexa-2,4-diene-1-carboxylate <=> 2-Succinylbenzoate. 2-Succinylbenzoate + H2O <=> (1R,6R)-6-Hydroxy-2-succinylcyclohexa-2,4-diene-1-carboxylate (R04031, EC 4.2.1.113). Catalysed by o-succinylbenzoate synthase: menC (G4Y79_09640), menC (G4Y79_17510).
- L-Lysine <=> D-Lysine (R00460, EC 5.1.1.10). Catalysed by amino-acid racemase: G4Y79_08270.
- L-2-Aminoadipate <=> 2-Oxoadipate. L-2-Aminoadipate + 2-Oxoglutarate <=> 2-Oxoadipate + L-Glutamate (R01939, EC 2.6.1.39). Catalysed by 2-aminoadipate transaminase: G4Y79_18470, G4Y79_18475, G4Y79_23690.
- Hydroxypyruvate <=> D-Glycerate. D-Glycerate + NAD+ <=> Hydroxypyruvate + NADH + H+ (R01388, EC 1.1.1.26). Catalysed by glyoxylate reductase: G4Y79_21840.
- D-Glycerate <=> 2-Phospho-D-glycerate. D-Glycerate + ATP <=> 2-Phospho-D-glycerate + ADP (R08572, EC 2.7.1.165). Catalysed by glycerate 2-kinase: G4Y79_19980.
- Glyoxylate + L-Glutamate <=> 2-Oxoglutarate + Glycine. Glycine + 2-Oxoglutarate <=> Glyoxylate + L-Glutamate (R00372, EC 2.6.1.-). Catalysed by 2-aminoadipate transaminase: G4Y79_18470, G4Y79_18475, G4Y79_23690.
- Glyoxylate <=> Glycine. L-Alanine + Glyoxylate <=> Pyruvate + Glycine (R00369, EC 2.6.1.-). Catalysed by 2-aminoadipate transaminase: G4Y79_18470, G4Y79_18475, G4Y79_23690.
- Uridine <=> alpha-D-Ribose 1-phosphate. Uridine + Orthophosphate <=> Uracil + alpha-D-Ribose 1-phosphate (R01876, EC 2.4.2.2). Catalysed by pyrimidine-nucleoside phosphorylase: G4Y79_14355.
- 5-Amino-6-(5'-phospho-D-ribitylamino)uracil <=> 5-Amino-6-(1-D-ribitylamino)uracil. 5-Amino-6-(5'-phospho-D-ribitylamino)uracil + H2O <=> 5-Amino-6-(1-D-ribitylamino)uracil + Orthophosphate (R07280, EC 3.1.3.104). Catalysed by FMN hydrolase / 5-amino-6-(5-phospho-D-ribitylamino)uracil phosphatase: G4Y79_04170.
- Riboflavin <=> FMN. ATP + Riboflavin <=> ADP + FMN (R00549, EC 2.7.1.26). Catalysed by riboflavin kinase / FMN adenylyltransferase: G4Y79_17985.
- FMN <=> FAD. ATP + FMN <=> Diphosphate + FAD (R00161, EC 2.7.7.2). Catalysed by riboflavin kinase / FMN adenylyltransferase: G4Y79_17985.
- Demethylmenaquinol <=> Menaquinol. Demethylmenaquinol + S-Adenosyl-L-methionine <=> Menaquinol + S-Adenosyl-L-homocysteine (R09736, EC 2.1.1.163). Catalysed by demethylmenaquinone methyltransferase / 2-methoxy-6-polyprenyl-1,4-benzoquinol methylase: G4Y79_01570, G4Y79_17820, G4Y79_19640.
- 2-Methoxy-6-all-trans-polyprenyl-1,4-benzoquinol <=> 5-Methoxy-2-methyl-3-(all-trans-polyprenyl)benzene-1,4-diol. S-Adenosyl-L-methionine + 2-Methoxy-6-all-trans-polyprenyl-1,4-benzoquinol <=> S-Adenosyl-L-homocysteine + 5-Methoxy-2-methyl-3-(all-trans-polyprenyl)benzene-1,4-diol (R09737, EC 2.1.1.201). Catalysed by demethylmenaquinone methyltransferase / 2-methoxy-6-polyprenyl-1,4-benzoquinol methylase: G4Y79_01570, G4Y79_17820, G4Y79_19640.
- Xylitol <=> D-Xylulose. Xylitol + NAD+ <=> D-Xylulose + NADH + H+ (R01896, EC 1.1.1.14). Catalysed by L-iditol 2-dehydrogenase: G4Y79_00890, G4Y79_23520.
- D-Xylulose <=> D-Xylulose 5-phosphate. ATP + D-Xylulose <=> ADP + D-Xylulose 5-phosphate (R01639, EC 2.7.1.17). Catalysed by xylulokinase: xylB (G4Y79_16895).
- Cob(II)yrinate a,c diamide <=> Adenosyl cobyrinate a,c diamide. 2 ATP + 2 Cob(II)yrinate a,c diamide + [Reduced NADPH---hemoprotein reductase] <=> 2 Triphosphate + 2 Adenosyl cobyrinate a,c diamide + [Oxidized NADPH---hemoprotein reductase] (R12184, EC 2.5.1.17). Catalysed by cob(I)alamin adenosyltransferase: G4Y79_05910.
- trans-Cinnamate <=> cis-3-(3-Carboxyethenyl)-3,5-cyclohexadiene-1,2-diol. trans-Cinnamate + Oxygen + NADH + H+ <=> cis-3-(3-Carboxyethenyl)-3,5-cyclohexadiene-1,2-diol + NAD+ (R06783, EC 1.14.12.19). Catalysed by 3-phenylpropionate/trans-cinnamate dioxygenase ferredoxin component: G4Y79_15440.
- (GlcA)2 (GlcNAc)1 (S)1 <=> (GlcA)1 (GlcNAc)1 (S)1. G13040 + H2O <=> G09660 + D-Glucuronate (R07818, EC 3.2.1.31). Catalysed by beta-glucuronidase: G4Y79_14055.
- 3-Oxoadipyl-CoA <=> Succinyl-CoA. Succinyl-CoA + Acetyl-CoA <=> CoA + 3-Oxoadipyl-CoA (R00829, EC 2.3.1.16). Catalysed by acetyl-CoA acyltransferase: G4Y79_20150.
- L-Formylkynurenine <=> L-Kynurenine. L-Formylkynurenine + H2O <=> Formate + L-Kynurenine (R01959, EC 3.5.1.9). Catalysed by arylformamidase: G4Y79_11930.
- 3-Hydroxy-L-kynurenine <=> 3-Hydroxyanthranilate. 3-Hydroxy-L-kynurenine + H2O <=> 3-Hydroxyanthranilate + L-Alanine (R02668, EC 3.7.1.3). Catalysed by kynureninase: G4Y79_10165.
- Nicotinate D-ribonucleotide <=> Deamino-NAD+. ATP + Nicotinate D-ribonucleotide <=> Diphosphate + Deamino-NAD+ (R03005, EC 2.7.7.18). Catalysed by nicotinate-nucleotide adenylyltransferase: nadD (G4Y79_17395).
- Deamino-NAD+ <=> NAD+. ATP + Deamino-NAD+ + Ammonia <=> AMP + Diphosphate + NAD+ (R00189, EC 6.3.1.5). Catalysed by NAD+ synthase: G4Y79_22780.
- (Z)-But-2-ene-1,2,3-tricarboxylate <=> (2S,3R)-3-Hydroxybutane-1,2,3-tricarboxylate. (2S,3R)-3-Hydroxybutane-1,2,3-tricarboxylate <=> (Z)-But-2-ene-1,2,3-tricarboxylate + H2O (R04425, EC 4.2.1.99). Catalysed by aconitate hydratase A / 2-methylisocitrate dehydratase: acnA.
- L-Leucine <=> 4-Methyl-2-oxopentanoate. L-Leucine + 2-Oxoglutarate <=> 4-Methyl-2-oxopentanoate + L-Glutamate (R01090, EC 2.6.1.42). Catalysed by branched-chain amino acid aminotransferase: G4Y79_05755, G4Y79_14930.
- 4-Methyl-2-oxopentanoate + Thiamin diphosphate <=> 3-Methyl-1-hydroxybutyl-ThPP + CO2 (R07601, EC 1.2.4.4). Catalysed by 2-oxoisovalerate dehydrogenase E1 component subunit alpha: G4Y79_20265; 2-oxoisovalerate dehydrogenase E1 component subunit beta: G4Y79_20270.
- 3-Methyl-1-hydroxybutyl-ThPP + Enzyme N6-(lipoyl)lysine <=> [Dihydrolipoyllysine-residue (2-methylpropanoyl)transferase] S-(3-methylbutanoyl)dihydrolipoyllysine + Thiamin diphosphate (R07602, EC 1.2.4.4). Catalysed by 2-oxoisovalerate dehydrogenase E1 component subunit alpha: G4Y79_20265; 2-oxoisovalerate dehydrogenase E1 component subunit beta: G4Y79_20270.
- [Dihydrolipoyllysine-residue (2-methylpropanoyl)transferase] S-(3-methylbutanoyl)dihydrolipoyllysine <=> 3-Methylbutanoyl-CoA + Enzyme N6-(dihydrolipoyl)lysine. 3-Methylbutanoyl-CoA + Enzyme N6-(dihydrolipoyl)lysine <=> CoA + [Dihydrolipoyllysine-residue (2-methylpropanoyl)transferase] S-(3-methylbutanoyl)dihydrolipoyllysine (R04097, EC 2.3.1.168). Catalysed by 2-oxoisovalerate dehydrogenase E2 component (dihydrolipoyl transacylase): G4Y79_20275.
- 3-Methylcrotonyl-CoA <=> 3-Methylglutaconyl-CoA. ATP + 3-Methylcrotonyl-CoA + HCO3- <=> ADP + Orthophosphate + 3-Methylglutaconyl-CoA (R04138, EC 6.4.1.4). Catalysed by 3-methylcrotonyl-CoA carboxylase beta subunit: G4Y79_21820.
- Isopenicillin N <=> Penicillin N (R04147, EC 5.1.1.17). Catalysed by isopenicillin-N epimerase: G4Y79_02185.
- Oxaloacetate <=> L-Aspartate. L-Aspartate + 2-Oxoglutarate <=> Oxaloacetate + L-Glutamate (R00355, EC 2.6.1.1). Catalysed by aspartate aminotransferase: G4Y79_13180.
- 5,10-Methylenetetrahydromethanopterin <=> 5-Methyl-5,6,7,8-tetrahydromethanopterin. 5,10-Methylenetetrahydromethanopterin + Reduced coenzyme F420 <=> 5-Methyl-5,6,7,8-tetrahydromethanopterin + Coenzyme F420 (R04464, EC 1.5.98.2). Catalysed by 5,10-methylenetetrahydromethanopterin reductase: G4Y79_17220, G4Y79_17225.
- Anthraniloyl-CoA <=> 2-Methylquinolin-4-ol. Anthraniloyl-CoA + 2 Malonyl-CoA <=> 2-Methylquinolin-4-ol + 3 CO2 + 3 CoA (R12049, EC 2.3.1.-). Catalysed by acyl carrier protein: G4Y79_15905.
- Indoleglycerol phosphate <=> Indole. Indoleglycerol phosphate <=> Indole + D-Glyceraldehyde 3-phosphate (R02340, EC 4.2.1.20). Catalysed by tryptophan synthase alpha chain: G4Y79_13770; tryptophan synthase beta chain: trpB; tryptophan synthase beta chain: G4Y79_08585.
- Nitrite <=> Nitric oxide. Nitric oxide + H2O + Ferricytochrome c <=> Nitrite + Ferrocytochrome c + H+ (R00783, EC 1.7.2.1). Catalysed by nitrite reductase (NO-forming): nirK (G4Y79_04815).
- Nitrite <=> Nitric oxide. Nitric oxide + H2O + Oxidized azurin <=> Nitrite + Reduced azurin + H+ (R00785, EC 1.7.2.1). Catalysed by nitrite reductase (NO-forming): nirK.
- Formate + Tetrahydrofolate <=> 10-Formyltetrahydrofolate. Tetrahydrofolate + Formate + ATP <=> ADP + Orthophosphate + 10-Formyltetrahydrofolate (R00943, EC 6.3.4.3). Catalysed by formate--tetrahydrofolate ligase: G4Y79_11870.
- 5,10-Methylenetetrahydrofolate <=> 5-Methyltetrahydrofolate. 5-Methyltetrahydrofolate + NAD+ <=> 5,10-Methylenetetrahydrofolate + NADH + H+ (R07168, EC 1.5.1.54). Catalysed by methionine synthase / methylenetetrahydrofolate reductase (NADH): G4Y79_02445.
- D-Galactonate <=> 2-Dehydro-3-deoxy-D-galactonate. D-Galactonate <=> 2-Dehydro-3-deoxy-D-galactonate + H2O (R03033, EC 4.2.1.6). Catalysed by galactonate dehydratase: dgoD (G4Y79_06290).
- L-Serine <=> O-Phospho-L-serine. ATP + L-Serine <=> ADP + O-Phospho-L-serine (R12344, EC 2.7.1.225). Catalysed by L-serine kinase (ATP) / ParB family transcriptional regulator, heme-responsive regulator: G4Y79_15610.
- Thiamin monophosphate <=> Thiamine. Thiamin monophosphate + H2O <=> Thiamine + Orthophosphate (R02135, EC 3.1.3.1, 3.1.3.100). Catalysed by alkaline phosphatase: G4Y79_16305; ribosome biogenesis GTPase / thiamine phosphate phosphatase: rsgA (G4Y79_21655).
- Thiamine <=> Thiamin diphosphate. ATP + Thiamine <=> AMP + Thiamin diphosphate (R00619, EC 2.7.6.2). Catalysed by thiamine pyrophosphokinase: G4Y79_21300.
- 2-trans,6-trans-Farnesal <=> Farnesoic acid. 2-trans,6-trans-Farnesal + NAD+ + H2O <=> Farnesoic acid + NADH + H+ (R08146, EC 1.2.1.3). Catalysed by aldehyde dehydrogenase (NAD+): G4Y79_06815.
- N-Formimino-L-glutamate <=> L-Glutamate. 5-Formiminotetrahydrofolate + L-Glutamate <=> Tetrahydrofolate + N-Formimino-L-glutamate (R02287, EC 2.1.2.5). Catalysed by glutamate formiminotransferase / 5-formyltetrahydrofolate cyclo-ligase: ftcD (G4Y79_13140).
- L-Threonine <=> 2-Oxobutanoate. L-Threonine <=> 2-Oxobutanoate + Ammonia (R00996, EC 4.3.1.19). Catalysed by threonine dehydratase: G4Y79_00415.
- Ammonia <=> L-Glutamine. ATP + L-Glutamate + Ammonia <=> ADP + Orthophosphate + L-Glutamine (R00253, EC 6.3.1.2). Catalysed by glutamine synthetase: glnA (G4Y79_00175), G4Y79_13830.
- (2R)-3-Sulfolactate <=> 3-Sulfopyruvate. (2R)-3-Sulfolactate + NAD+ <=> 3-Sulfopyruvate + NADH + H+ (R07136, EC 1.1.1.37). Catalysed by malate dehydrogenase: G4Y79_17955.
- L-Arginine <=> L-Ornithine + Urea. L-Arginine + H2O <=> L-Ornithine + Urea (R00551, EC 3.5.3.1). Catalysed by arginase: G4Y79_19965.
- D-glycero-beta-D-manno-Heptose 7-phosphate <=> D-glycero-beta-D-manno-Heptose 1,7-bisphosphate. ATP + D-glycero-beta-D-manno-Heptose 7-phosphate <=> ADP + D-glycero-beta-D-manno-Heptose 1,7-bisphosphate (R05646, EC 2.7.1.167). Catalysed by D-glycero-beta-D-manno-heptose-7-phosphate kinase: G4Y79_10830.
- D-glycero-beta-D-manno-Heptose 1-phosphate <=> ADP-D-glycero-beta-D-manno-heptose. ATP + D-glycero-beta-D-manno-Heptose 1-phosphate <=> Diphosphate + ADP-D-glycero-beta-D-manno-heptose (R05644, EC 2.7.7.70). Catalysed by D-glycero-beta-D-manno-heptose 1-phosphate adenylyltransferase: G4Y79_23200.
- 3-Oxopropanoate <=> Acetyl-CoA. 3-Oxopropanoate + CoA + NAD+ <=> Acetyl-CoA + CO2 + NADH + H+ (R00705, EC 1.2.1.18, 1.2.1.27). Catalysed by malonate-semialdehyde dehydrogenase (acetylating) / methylmalonate-semialdehyde dehydrogenase: G4Y79_05455.
- 3-Oxopropanoate <=> Acetyl-CoA. 3-Oxopropanoate + CoA + NADP+ <=> Acetyl-CoA + CO2 + NADPH + H+ (R00706, EC 1.2.1.18). Catalysed by malonate-semialdehyde dehydrogenase (acetylating) / methylmalonate-semialdehyde dehydrogenase: G4Y79_05455.
- L-Ribulose 5-phosphate <=> D-Xylulose 5-phosphate (R05850, EC 5.1.3.4). Catalysed by L-ribulose-5-phosphate 4-epimerase: G4Y79_00880.
- L-Serine <=> Pyruvate. L-Serine <=> Pyruvate + Ammonia (R00220, EC 4.3.1.19). Catalysed by threonine dehydratase: G4Y79_00415.
- 3-Aminopropanal <=> beta-Alanine. 3-Aminopropanal + NAD+ + H2O <=> beta-Alanine + NADH + H+ (R00904, EC 1.2.1.3). Catalysed by aldehyde dehydrogenase (NAD+): G4Y79_06815.
- D-Glucose 1-phosphate <=> CDP-glucose. CTP + D-Glucose 1-phosphate <=> Diphosphate + CDP-glucose (R00956, EC 2.7.7.33). Catalysed by glucose-1-phosphate cytidylyltransferase: rfbF (G4Y79_00710), rfbF (G4Y79_06270).
- UDP-N-acetyl-alpha-D-glucosamine <=> UDP-N-acetyl-2-amino-2-deoxy-D-glucuronate. UDP-N-acetyl-alpha-D-glucosamine + 2 NAD+ + H2O <=> UDP-N-acetyl-2-amino-2-deoxy-D-glucuronate + 2 NADH + 2 H+ (R00421, EC 1.1.1.136). Catalysed by UDP-N-acetyl-D-glucosamine dehydrogenase: G4Y79_10870.
- Decaprenol phosphate + UDP-N-acetyl-D-glucosamine <=> GlcNAc-pyrophosphoryldecaprenol. UDP-N-acetyl-D-glucosamine + Decaprenol phosphate <=> UMP + GlcNAc-pyrophosphoryldecaprenol (R12075, EC 2.7.8.35). Catalysed by UDP-GlcNAc:undecaprenyl-phosphate/decaprenyl-phosphate GlcNAc-1-phosphate transferase: G4Y79_03890.
- 1D-myo-Inositol 3-phosphate <=> myo-Inositol. 1D-myo-Inositol 3-phosphate + H2O <=> myo-Inositol + Orthophosphate (R01187, EC 3.1.3.25). Catalysed by myo-inositol-1(or 4)-monophosphatase: G4Y79_09035.
- N4-Acetylaminobutanal <=> 4-Acetamidobutanoate. N4-Acetylaminobutanal + NAD+ + H2O <=> 4-Acetamidobutanoate + NADH + H+ (R05050, EC 1.2.1.3). Catalysed by aldehyde dehydrogenase (NAD+): G4Y79_06815.
- gamma-L-Glutamylputrescine <=> gamma-Glutamyl-gamma-aminobutyraldehyde. gamma-L-Glutamylputrescine + H2O + Oxygen <=> gamma-Glutamyl-gamma-aminobutyraldehyde + Ammonia + Hydrogen peroxide (R07415, EC 1.4.3.-). Catalysed by gamma-glutamylputrescine oxidase: G4Y79_00435.
- (S)-Malate <=> Pyruvate + CO2. (S)-Malate + NADP+ <=> Pyruvate + CO2 + NADPH + H+ (R00216, EC 1.1.1.40). Catalysed by malate dehydrogenase (oxaloacetate-decarboxylating)(NADP+): G4Y79_03970.
- Adenylyl sulfate <=> 3'-Phosphoadenylyl sulfate. ATP + Adenylyl sulfate <=> ADP + 3'-Phosphoadenylyl sulfate (R00509, EC 2.7.1.25). Catalysed by adenylylsulfate kinase: cysC (G4Y79_06930).
- 3'-Phosphoadenylyl sulfate <=> Sulfite. Thioredoxin + 3'-Phosphoadenylyl sulfate <=> Thioredoxin disulfide + Sulfite + Adenosine 3',5'-bisphosphate (R02021, EC 1.8.4.8). Catalysed by phosphoadenosine phosphosulfate reductase: G4Y79_01190, G4Y79_06925.
- Sulfite <=> Hydrogen sulfide. Hydrogen sulfide + 3 NADP+ + 3 H2O <=> Sulfite + 3 NADPH + 3 H+ (R00858, EC 1.8.1.2). Catalysed by sulfite reductase (NADPH) flavoprotein alpha-component: G4Y79_05285.
- 1-Acyl-sn-glycerol 3-phosphate <=> Phosphatidate. Phosphatidate + CoA <=> 1-Acyl-sn-glycerol 3-phosphate + Acyl-CoA (R02241, EC 2.3.1.51). Catalysed by 1-acyl-sn-glycerol-3-phosphate acyltransferase: G4Y79_13235.
- 2,5-Dioxopentanoate <=> 2-Oxoglutarate. 2,5-Dioxopentanoate + NADP+ + H2O <=> 2-Oxoglutarate + NADPH + H+ (R00264, EC 1.2.1.26, 1.2.1.3). Catalysed by aldehyde dehydrogenase (NAD+): G4Y79_06815; 2,5-dioxopentanoate dehydrogenase: G4Y79_00665.
- (S)-1-Pyrroline-5-carboxylate <=> L-Proline. L-Proline + NAD+ <=> (S)-1-Pyrroline-5-carboxylate + NADH + H+ (R01248, EC 1.5.1.2). Catalysed by pyrroline-5-carboxylate reductase: G4Y79_17505.
- 1,6-Anhydro-N-acetyl-beta-muramate <=> N-Acetylmuramic acid 6-phosphate. ATP + 1,6-Anhydro-N-acetyl-beta-muramate + H2O <=> ADP + N-Acetylmuramic acid 6-phosphate (R12755, EC 2.7.1.170). Catalysed by anhydro-N-acetylmuramic acid kinase: G4Y79_13090.
- dTDP-4-oxo-6-deoxy-D-glucose <=> dTDP-4-amino-4,6-dideoxy-D-galactose. dTDP-4-amino-4,6-dideoxy-D-galactose + 2-Oxoglutarate <=> dTDP-4-oxo-6-deoxy-D-glucose + L-Glutamate (R04438, EC 2.6.1.59). Catalysed by dTDP-4-amino-4,6-dideoxygalactose transaminase: rffA (G4Y79_11715).
- 4-Aminobutanoate <=> Succinate semialdehyde. 4-Aminobutanoate + 2-Oxoglutarate <=> Succinate semialdehyde + L-Glutamate (R01648, EC 2.6.1.19). Catalysed by 4-aminobutyrate aminotransferase: G4Y79_05450, G4Y79_15835.
- 1-Acylglycerol <=> Glycerol. 1-Acylglycerol + H2O <=> Glycerol + Fatty acid (R01351, EC 3.1.1.23). Catalysed by acylglycerol lipase: G4Y79_21465.
- Phosphatidate <=> CDP-diacylglycerol. CTP + Phosphatidate <=> Diphosphate + CDP-diacylglycerol (R01799, EC 2.7.7.41). Catalysed by phosphatidate cytidylyltransferase: G4Y79_08770.
- Fe-coproporphyrin III <=> Heme. Fe-coproporphyrin III + 2 S-Adenosyl-L-methionine <=> Heme + 2 CO2 + 2 5'-Deoxyadenosine + 2 L-Methionine (R12002, EC 1.3.98.6). Catalysed by AdoMet-dependent heme synthase: G4Y79_20250.
- L-Ornithine <=> D-Ornithine (R00672, EC 5.1.1.10). Catalysed by amino-acid racemase: G4Y79_08270.
- L-Arogenate <=> L-Phenylalanine. L-Arogenate <=> L-Phenylalanine + H2O + CO2 (R00691, EC 4.2.1.51). Catalysed by prephenate dehydratase: pheA.
- UDP-glucose <=> UDP-6-sulfoquinovose. UDP-glucose + Sulfite <=> UDP-6-sulfoquinovose + H2O (R05775, EC 3.13.1.1). Catalysed by UDP-sulfoquinovose synthase: G4Y79_16095.
- Nitrite <=> Ammonia. Ammonia + 2 H2O + 6 Oxidized ferredoxin <=> Nitrite + 6 Reduced ferredoxin + 6 H+ (R00790, EC 1.7.7.1). Catalysed by ferredoxin-nitrite reductase: G4Y79_06955.
- Hexadecanoic acid <=> Palmitoyl-CoA. ATP + Hexadecanoic acid + CoA <=> AMP + Palmitoyl-CoA + Diphosphate (R01280, EC 6.2.1.3). Catalysed by long-chain-fatty-acid---CoA ligase: G4Y79_14690, G4Y79_19975.
- Ubiquinone + NADH + H+ => Ubiquinol + NAD+. Ubiquinone + NADH + H+ + 4 H+ <=> Ubiquinol + NAD+ + 4 H+ (R11945, EC 7.1.1.2). Catalysed by NADH-quinone oxidoreductase subunit E: G4Y79_10400; NADH-quinone oxidoreductase subunit F: nuoF (G4Y79_10405); NADH-quinone oxidoreductase subunit G: G4Y79_10415; NADH-quinone oxidoreductase subunit H: nuoH (G4Y79_10420), nuoH (G4Y79_19790); NADH-quinone oxidoreductase subunit I: nuoI (G4Y79_10425), G4Y79_15030; NADH-quinone oxidoreductase subunit J: G4Y79_10430, G4Y79_19785; NADH-quinone oxidoreductase subunit K: nuoK (G4Y79_10435), nuoK (G4Y79_19780); NADH-quinone oxidoreductase subunit L: G4Y79_10440, G4Y79_19775; NADH-quinone oxidoreductase subunit M: G4Y79_10445, G4Y79_19765, G4Y79_19770; NADH-quinone oxidoreductase subunit N: G4Y79_10450, G4Y79_19760.
- D-Ribose 5-phosphate <=> 5-Phospho-alpha-D-ribose 1-diphosphate. ATP + D-Ribose 5-phosphate <=> AMP + 5-Phospho-alpha-D-ribose 1-diphosphate (R01049, EC 2.7.6.1). Catalysed by ribose-phosphate pyrophosphokinase: G4Y79_10045, G4Y79_19585.
- ADP + Orthophosphate <=> ATP + H2O. ATP + H2O <=> ADP + Orthophosphate (R00086, EC 3.6.1.15). Catalysed by nucleoside-triphosphatase: G4Y79_18715.
- Plastoquinol + Oxidized plastocyanin => Plastoquinone + Reduced plastocyanin. Plastoquinol + 2 Oxidized plastocyanin + 2 H+ <=> Plastoquinone + 2 Reduced plastocyanin + 4 H+ (R03817, EC 7.1.1.6). Catalysed by cytochrome b6-f complex iron-sulfur subunit: G4Y79_01670, G4Y79_20685.
- D-Ribose 5-phosphate + D-Glyceraldehyde 3-phosphate + L-Glutamine <=> Pyridoxal phosphate. D-Ribose 5-phosphate + D-Glyceraldehyde 3-phosphate + L-Glutamine <=> Pyridoxal phosphate + L-Glutamate + 3 H2O + Orthophosphate (R10089, EC 4.3.3.6). Catalysed by pyridoxal 5'-phosphate synthase pdxS subunit: pdxS (G4Y79_09940); pyridoxal 5'-phosphate synthase pdxT subunit: pdxT (G4Y79_08140).
- 2-Oxoadipate <=> Glutaryl-CoA. 2-Oxoadipate + CoA + NAD+ <=> Glutaryl-CoA + CO2 + NADH + H+ (R01933, EC 1.2.1.-). Catalysed by dihydrolipoyl dehydrogenase: lpdA; 2-oxoglutarate dehydrogenase E2 component (dihydrolipoamide succinyltransferase): odhB.
- Malonyl-[acyl-carrier protein] + Hexadecanoyl-[acp] <=> 3-Oxostearoyl-[acp]. Hexadecanoyl-[acp] + Malonyl-[acyl-carrier protein] <=> 3-Oxostearoyl-[acp] + Acyl-carrier protein + CO2 (R07762, EC 2.3.1.179). Catalysed by 3-oxoacyl-[acyl-carrier-protein] synthase II: fabF.
- 3-Oxostearoyl-[acp] <=> (3R)-3-Hydroxyoctadecanoyl-[acyl-carrier protein]. 3-Oxostearoyl-[acp] + NADPH + H+ <=> (3R)-3-Hydroxyoctadecanoyl-[acyl-carrier protein] + NADP+ (R07763, EC 1.1.1.100). Catalysed by 3-oxoacyl-[acyl-carrier protein] reductase: G4Y79_02520, fabG, G4Y79_14240, G4Y79_20135, G4Y79_21855, G4Y79_22510.
- (2E)-Octadecenoyl-[acp] <=> Octadecanoyl-[acyl-carrier protein]. (2E)-Octadecenoyl-[acp] + NADH + H+ <=> Octadecanoyl-[acyl-carrier protein] + NAD+ (R07765, EC 1.3.1.9). Catalysed by enoyl-[acyl-carrier protein] reductase I: G4Y79_21190.
- Retinol <=> Retinal. Retinol + NAD+ <=> Retinal + NADH + H+ (R02124, EC 1.1.1.1). Catalysed by S-(hydroxymethyl)glutathione dehydrogenase / alcohol dehydrogenase: G4Y79_02385.
- CoA <=> Acyl-carrier protein. CoA + Apo-[acyl-carrier protein] <=> Adenosine 3',5'-bisphosphate + Acyl-carrier protein (R01625, EC 2.7.8.7). Catalysed by holo-[acyl-carrier protein] synthase: acpS (G4Y79_08300).
- Acetoacetyl-CoA <=> Acetoacetate. ATP + Acetoacetate + CoA <=> AMP + Diphosphate + Acetoacetyl-CoA (R01357, EC 6.2.1.16). Catalysed by acetoacetyl-CoA synthetase: G4Y79_08855.
- 3-Oxopropanoate <=> beta-Alanine. beta-Alanine + 2-Oxoglutarate <=> 3-Oxopropanoate + L-Glutamate (R00908, EC 2.6.1.19). Catalysed by 4-aminobutyrate aminotransferase: G4Y79_05450, G4Y79_15835.
- Propanoyl-CoA <=> 2-Methylacetoacetyl-CoA. Propanoyl-CoA + Acetyl-CoA <=> CoA + 2-Methylacetoacetyl-CoA (R00927, EC 2.3.1.16). Catalysed by acetyl-CoA acyltransferase: G4Y79_20150.
- Propanoyl-CoA <=> Enzyme N6-(S-propyldihydrolipoyl)lysine. Propanoyl-CoA + Enzyme N6-(dihydrolipoyl)lysine <=> CoA + Enzyme N6-(S-propyldihydrolipoyl)lysine (R10998, EC 2.3.1.168). Catalysed by 2-oxoisovalerate dehydrogenase E2 component (dihydrolipoyl transacylase): G4Y79_20275.
- 2,5-Dichloro-4-oxohex-2-enedioate <=> 2,5-Dichloro-carboxymethylenebut-2-en-4-olide. 2,5-Dichloro-carboxymethylenebut-2-en-4-olide + H2O <=> 2,5-Dichloro-4-oxohex-2-enedioate (R06835, EC 3.1.1.45). Catalysed by carboxymethylenebutenolidase: G4Y79_00405, G4Y79_20205.
- L-Glutamate <=> L-Glutamine. L-Glutamine + H2O <=> L-Glutamate + Ammonia (R00256, EC 6.3.5.5). Catalysed by carbamoyl-phosphate synthase large subunit: carB; carbamoyl-phosphate synthase small subunit: carA.
- 2-Oxoglutaramate <=> 2-Oxoglutarate. 2-Oxoglutaramate + H2O <=> 2-Oxoglutarate + Ammonia (R00269, EC 3.5.1.3). Catalysed by omega-amidase: G4Y79_04160.
- 2-Oxoglutarate <=> L-Glutamate. 2 L-Glutamate + NADP+ <=> L-Glutamine + 2-Oxoglutarate + NADPH + H+ (R00114, EC 1.4.1.13). Catalysed by glutamate synthase (NADPH) large chain: G4Y79_13525.
- 2-Oxoglutarate <=> L-Glutamate. L-Glutamate + NAD+ + H2O <=> 2-Oxoglutarate + Ammonia + NADH + H+ (R00243, EC 1.4.1.3). Catalysed by glutamate dehydrogenase (NAD(P)+): G4Y79_19245.
- (4R)-4-Hydroxy-2-oxoglutarate <=> L-erythro-4-Hydroxyglutamate. L-erythro-4-Hydroxyglutamate + 2-Oxoglutarate <=> (4R)-4-Hydroxy-2-oxoglutarate + L-Glutamate (R05052, EC 2.6.1.1). Catalysed by aspartate aminotransferase: G4Y79_13180.
- Hydroxypyruvate <=> 2-Hydroxy-3-oxopropanoate (R01394, EC 5.3.1.22). Catalysed by hydroxypyruvate isomerase: G4Y79_06145.
- Glycine <=> L-2-Amino-3-oxobutanoic acid. Acetyl-CoA + Glycine <=> CoA + L-2-Amino-3-oxobutanoic acid (R00371, EC 2.3.1.29). Catalysed by glycine C-acetyltransferase: G4Y79_06500.
- Glycine <=> L-Threonine. L-Threonine <=> Glycine + Acetaldehyde (R00751, EC 4.1.2.48). Catalysed by threonine aldolase: ltaE (G4Y79_12185).
- Ammonia <=> Carbamoyl phosphate. ATP + Ammonia + HCO3- <=> ADP + Carbamoyl phosphate + H2O (R00150, EC 2.7.2.2). Catalysed by carbamate kinase: arcC (G4Y79_17655).
- Acetaldehyde <=> Acetate. Acetaldehyde + NAD+ + H2O <=> Acetate + NADH + H+ (R00710, EC 1.2.1.3). Catalysed by aldehyde dehydrogenase (NAD+): G4Y79_06815.
- Pyruvate <=> (R)-Lactate. (R)-Lactate + 2 Ferricytochrome c <=> Pyruvate + 2 Ferrocytochrome c + 2 H+ (R00197, EC 1.1.2.4). Catalysed by D-lactate dehydrogenase (cytochrome): G4Y79_08150.
- Acetyl phosphate <=> Acetate. Acetyl phosphate + H2O <=> Acetate + Orthophosphate (R00317, EC 3.6.1.7). Catalysed by acylphosphatase: G4Y79_16580, G4Y79_21065.
- Pyruvate <=> (S)-Lactate. (S)-Lactate + NAD+ <=> Pyruvate + NADH + H+ (R00703, EC 1.1.1.27). Catalysed by L-lactate dehydrogenase: G4Y79_17100.
- Pyruvate <=> L-Cysteine. L-Cysteine + H2O <=> Hydrogen sulfide + Pyruvate + Ammonia (R00782, EC 4.4.1.13). Catalysed by cysteine-S-conjugate beta-lyase: G4Y79_06240.
- L-Cystine <=> Thiocysteine. L-Cystine + H2O <=> Pyruvate + Ammonia + Thiocysteine (R02408, EC 4.4.1.13). Catalysed by cysteine-S-conjugate beta-lyase: G4Y79_06240.
- L-Cysteate <=> 3-Sulfopyruvate. L-Cysteate + 2-Oxoglutarate <=> 3-Sulfopyruvate + L-Glutamate (R02433, EC 2.6.1.1). Catalysed by aspartate aminotransferase: G4Y79_13180.
- D-Alanine <=> D-Alanyl-D-alanine. ATP + 2 D-Alanine <=> ADP + Orthophosphate + D-Alanyl-D-alanine (R01150, EC 6.3.2.4). Catalysed by D-alanine-D-alanine ligase: G4Y79_07375, G4Y79_13265.
- Pyruvate <=> Mercaptopyruvate. Mercaptopyruvate + Thioredoxin <=> Hydrogen sulfide + Pyruvate + Thioredoxin disulfide (R03105, EC 2.8.1.2). Catalysed by thiosulfate/3-mercaptopyruvate sulfurtransferase: G4Y79_11005.
- L-Cysteine <=> D-Cysteine (R00903, EC 5.1.1.10). Catalysed by amino-acid racemase: G4Y79_08270.
- 3-Sulfinylpyruvate <=> 3-Sulfino-L-alanine. 3-Sulfino-L-alanine + 2-Oxoglutarate <=> 3-Sulfinylpyruvate + L-Glutamate (R02619, EC 2.6.1.1). Catalysed by aspartate aminotransferase: G4Y79_13180.
- L-Cysteine + [Enzyme]-cysteine <=> [Enzyme]-S-sulfanylcysteine. [Enzyme]-cysteine + L-Cysteine <=> [Enzyme]-S-sulfanylcysteine + L-Alanine (R07460, EC 2.8.1.7). Catalysed by cysteine desulfurase: G4Y79_15580.
- Mercaptopyruvate <=> L-Cysteine. L-Cysteine + 2-Oxoglutarate <=> Mercaptopyruvate + Glutamate (R00896, EC 2.6.1.1). Catalysed by aspartate aminotransferase: G4Y79_13180.
- Phosphoenolpyruvate <=> Pyruvate. Nucleoside triphosphate + Pyruvate <=> NDP + Phosphoenolpyruvate (R02320, EC 2.7.1.40). Catalysed by pyruvate kinase: G4Y79_09005, pyk.
- Phosphoenolpyruvate <=> Enolpyruvoyl-2-diphospho-5'-guanosine. Phosphoenolpyruvate + GTP <=> Enolpyruvoyl-2-diphospho-5'-guanosine + Diphosphate (R12646, EC 2.7.7.105). Catalysed by 2-phospho-L-lactate/phosphoenolpyruvate guanylyltransferase: cofC.
- Enolpyruvoyl-2-diphospho-5'-guanosine <=> Dehydro coenzyme F420-0. Enolpyruvoyl-2-diphospho-5'-guanosine + 7,8-Didemethyl-8-hydroxy-5-deazariboflavin <=> GMP + Dehydro coenzyme F420-0 (R12648, EC 2.7.8.28). Catalysed by LPPG:FO 2-phospho-L-lactate transferase: G4Y79_17600.
- Glyoxylate <=> Glycolate. Glycolate + NAD+ <=> Glyoxylate + NADH + H+ (R00717, EC 1.1.1.26). Catalysed by glyoxylate reductase: G4Y79_21840.
- 2-Oxoglutarate <=> Succinyl-CoA. 2-Oxoglutarate + CoA + NAD+ <=> Succinyl-CoA + CO2 + NADH + H+ (R08549, EC 1.2.1.105). Catalysed by 2-oxoglutarate dehydrogenase E1 component: G4Y79_16975; dihydrolipoyl dehydrogenase: lpdA; 2-oxoglutarate dehydrogenase E2 component (dihydrolipoamide succinyltransferase): odhB.
- L-Glutamine <=> D-Glutamine (R00579, EC 5.1.1.10). Catalysed by amino-acid racemase: G4Y79_08270.
- 5'-Methylthioadenosine <=> 5'-S-Methyl-5'-thioinosine. 5'-Methylthioadenosine + H2O <=> 5'-S-Methyl-5'-thioinosine + Ammonia (R09660, EC 3.5.4.31). Catalysed by 5-methylthioadenosine/S-adenosylhomocysteine deaminase: G4Y79_09720, G4Y79_17230.

This pathway is Metabolic pathways - Phototrophicus methaneseepsis.
KEGG pathway pmet01100
